alcaligin biosynthesis in an organism or community that the file does not name
Subsystem of BPE_RA9 (Devlin-Moyer/macaw), a genome-scale metabolic model of an organism or community that the file does not name. It holds 5 reactions and 5 genes.

1. putrescine hydroxylase
   A(H2) + oxygen + putrescine → an oxidized electron carrier + N-hydroxyputrescine + H+ + H2O  (system)
   Genes: BP2456
   Evidence: PMID 18630910

2. hydroxyputrescine acyl transferase
   N-hydroxyputrescine + succinyl-CoA → CoA + N-hydroxy-N-succinyl-putrescine  (system)
   Genes: BP2457
   Evidence: PMID 18630910

3. hydroxy-succinyl-putrescine hydroxylase
   N-hydroxy-N-succinyl-putrescine + NADPH + oxygen + H+ → 3-[4-amino-3-hydroxybutyl]-hydroxy-carbamoyl-propanoate + NADP+ + H2O  (system)
   Genes: BP2460 or BP2804
   Evidence: PMID 15719346

4. pre-alcaligin synthetase
   ATP + 2 3-[4-amino-3-hydroxybutyl]-hydroxy-carbamoyl-propanoate → AMP + pre-alcaligin + diphosphate + H+  (system)
   Genes: BP2458
   Evidence: PMID 15719346

5. pre-alcaligin cyclase
   ATP + pre-alcaligin → AMP + alcaligin + diphosphate + H+  (system)
   Genes: BP2458
   Evidence: PMID 15719346